One subsystem of SRR9220123.asm1 (Gibbons-Lab/2021_microbiome_course_data), a genome-scale metabolic model of an organism or community that the file does not name: 6 reactions and 4 genes.
The model file names no subsystems; reactions are grouped by the subsystem or pathway that their identifiers have in BiGG, VMH, KEGG or MetaCyc, so a group may be only a fragment of its pathway.

reaction | equation | compartment | EC | gene rule | PMID
HMEDS | 2-C-methyl-D-erythritol 2,4-cyclodiphosphate + 2 Reduced ferredoxin -> 2 Oxidized ferredoxin + H2O + Hmbpp c | cytosol | - | k141_200_35 | -
HMEDR | 2 H+ + Hmbpp c + Nicotinamide adenine dinucleotide - reduced -> H2O + Isopentenyl diphosphate + Nicotinamide adenine dinucleotide | cytosol | - | k141_167_95 | -
Decaprenyl synthase | Farnesyl diphosphate + 7 Isopentenyl diphosphate -> All trans Decaprenyl diphosphate + 7 Diphosphate | cytosol | 2.5.1.91 | k141_110_116 or k141_167_236 | -
Undecaprenyl-diphosphate synthase | All trans Decaprenyl diphosphate + Isopentenyl diphosphate + H+ -> Diphosphate + Undecaprenyl diphosphate | cytosol | - | k141_167_236 | -
IPDPUDCT | Geranylgeranyl diphosphate + 7 Isopentenyl diphosphate + H+ -> 7 Diphosphate + Undecaprenyl diphosphate | cytosol | - | k141_167_236 | -
2C-methyl-D-erythritol 2,4 cyclodiphosphate dehydratase | 2-C-methyl-D-erythritol 2,4-cyclodiphosphate + H+ -> 1-hydroxy-2-methyl-2-(E)-butenyl 4-diphosphate + H2O | cytosol | - | k141_200_35 | -

Subsystem: Polyprenyl Metabolism